polyphosphate metabolism in an organism or community that the file does not name
Subsystem of Mada106 (Talon-Jost/SynCom), a genome-scale metabolic model of an organism or community that the file does not name. It holds 3 reactions and 2 genes.

1. polyphosphate kinase (rxn00104_c0), EC 2.7.4.1
   PPi + ATP <-> ADP + Triphosphate  (cytosol)
   Genes: gnl_DSMZ_unitig_0_quiver_consensus_269480_267411

2. Guanosine 3'-diphosphate 5'-triphosphate 5'-phosphohydrolase (rxn02449_c0), EC 3.6.1.11
   H2O + Guanosine 5'-triphosphate,3'-diphosphate -> Phosphate + H+ + Guanosine 3',5'-bis(diphosphate)  (cytosol)
   Genes: gnl_DSMZ_unitig_0_quiver_consensus_2584666_2583752
   KEGG R03409; MetaNetX MNXR100099

3. polyphosphate kinase (rxn09176_c0), EC 2.7.4.1
   Phosphate + ATP -> PPi + ADP  (cytosol)
   Genes: gnl_DSMZ_unitig_0_quiver_consensus_269480_267411

Genes: gnl_DSMZ_unitig_0_quiver_consensus_269480_267411, gnl_DSMZ_unitig_0_quiver_consensus_2584666_2583752